SRR9205896.asm1 (Gibbons-Lab/2021_microbiome_course_data): Inositol phosphate metabolism
Organism: an organism or community that the file does not name
3 reactions and 3 genes.
The model file names no subsystems; reactions are grouped by the subsystem or pathway that their identifiers have in BiGG, VMH, KEGG or MetaCyc, so a group may be only a fragment of its pathway.

1. Myo Inositol 1 phosphate synthase, EC 5.5.1.4
   D-Glucose 6-phosphate -> 1D-myo-Inositol 1-phosphate  (cytosol)
   Genes: k141_134_15 or k141_45_42

2. 1D-myo-inositol-3-phosphate lyase (isomerizing), EC 5.5.1.4
   D-Glucose 6-phosphate <-> 1D-myo-Inositol 3-phosphate  (cytosol)
   Genes: k141_134_15

3. 1D-myo-Inositol 3-phosphate phosphohydrolase, EC 3.1.3.25
   H2O + 1D-myo-Inositol 3-phosphate -> Myo-Inositol + Phosphate  (cytosol)
   Genes: k141_131_42

Genes: k141_134_15, k141_45_42, k141_131_42